Nitrogen metabolism in an organism or community that the file does not name
Subsystem of bin44.mdl (vicru93/Community-scale-metabolic-modelling-in-AD), a genome-scale metabolic model of an organism or community that the file does not name. It holds 4 reactions.
The model file names no subsystems; reactions are grouped by the subsystem or pathway that their identifiers have in BiGG, VMH, KEGG or MetaCyc, so a group may be only a fragment of its pathway.

1. carbamate hydro-lyase, EC 3.5.1.110, 4.2.1.104
   2 H+ + Carbamate => CO2 + NH3  (cytosol)

2. Allantoin amidohydrolase, EC 3.5.2.5
   H2O + Allantoin => Allantoate  (cytosol)

3. nitrite Reductase (Menaquinole-8, periplasm)
   2 H2O + NH3 + 3 Menaquinone 8 => 2 H+ + Nitrite + 3 Menaquinol 8  (cytosol)

4. nitrite Reductase (Ubiquinole-8, periplasm)
   Nitrite + 2 H+ + 3 Ubiquinol-8 => 2 H2O + NH3 + 3 Ubiquinone-8  (cytosol)